# Cardiolipin Biosynthesis CL(14:0/a-15:0/i-15:0/i-15:0) (SMP0221746)

Organism: Homo sapiens
Category: Metabolic

## Summary
Cardiolipin (CL) is an important component of the inner mitochondrial membrane where it constitutes about 20% of the total lipid composition. It is essential for the optimal function of numerous enzymes that are involved in mitochondrial energy metabolism (Wikipedia). Cardiolipin biosynthesis occurs mainly in the mitochondria, but there also exists an alternative synthesis route for CDP-diacylglycerol that takes place in the endoplasmic reticulum. This second route may supplement this pathway. All membrane-localized enzymes are coloured dark green in the image. First, dihydroxyacetone phosphate (or glycerone phosphate) from glycolysis is used by the cytosolic enzyme glycerol-3-phosphate dehydrogenase [NAD(+)] to synthesize sn-glycerol 3-phosphate. Second, the mitochondrial outer membrane enzyme glycerol-3-phosphate acyltransferase esterifies an acyl-group to the sn-1 position of sn-glycerol 3-phosphate to form 1-acyl-sn-glycerol 3-phosphate (lysophosphatidic acid or LPA). Third, the enzyme 1-acyl-sn-glycerol-3-phosphate acyltransferase converts LPA into phosphatidic acid (PA or 1,2-diacyl-sn-glycerol 3-phosphate) by esterifying an acyl-group to the sn-2 position of the glycerol backbone. PA is then transferred to the inner mitochondrial membrane to continue cardiolipin synthesis. Fourth, magnesium-dependent phosphatidate cytidylyltransferase catalyzes the conversion of PA into CDP-diacylglycerol. Fifth, CDP-diacylglycerol--glycerol-3-phosphate 3-phosphatidyltransferase synthesizes phosphatidylglycerophosphate (PGP). Sixth, phosphatidylglycerophosphatase and protein-tyrosine phosphatase dephosphorylates PGP to form phosphatidylglycerol (PG). Last, cardiolipin synthase catalyzes the synthesis of cardiolipin by transferring a phosphatidyl group from a second CDP-diacylglycerol to PG. It requires a divalent metal cation cofactor.

## Reactions among these elements
1. Dihydroxyacetone phosphate + NADH => Glycerol 3-phosphate + NAD; catalyst: Glycerol-3-phosphate dehydrogenase [NAD(+)], cytoplasmic (GPD1)
2. CDP-DG(14:0/18:1(9Z)) + Glycerol 3-phosphate => PGP(14:0/18:1(9Z)) + Cytidine monophosphate; catalyst: CDP-diacylglycerol--glycerol-3-phosphate 3-phosphatidyltransferase, mitochondrial
3. Tetradecanoyl-CoA  + Glycerol 3-phosphate => Coenzyme A + LysoPA(14:0/0:0); catalyst: Glycerol-3-phosphate acyltransferase (GPAM), glycerol-3-phosphate acyltransferase
4. LysoPA(14:0/0:0) + Oleoyl-CoA => Coenzyme A + PA(14:0/18:1(9Z)); catalyst: 1-Acyl-sn-glycerol-3-phosphate acyltransferase epsilon

## Proteins
Glycerol-3-phosphate dehydrogenase [NAD(+)], cytoplasmic (GPD1, P21695); 1-Acyl-sn-glycerol-3-phosphate acyltransferase epsilon (AGPAT5, Q9NUQ2); Phosphatidate cytidylyltransferase 2 (CDS2, O95674); CDP-diacylglycerol--glycerol-3-phosphate 3-phosphatidyltransferase, mitochondrial (PGS1, Q32NB8); Phosphatidylglycerophosphatase and protein-tyrosine phosphatase 1 (PTPMT1, Q8WUK0); Cardiolipin synthase (CRLS1, Q9UJA2); Glycerol-3-phosphate acyltransferase

## Genes in the diagram
GPAM

## Metabolites
CDP-DG(14:0/18:1(9Z)); Coenzyme A; Cytidine monophosphate; Cytidine triphosphate; Dihydroxyacetone phosphate; Glycerol 3-phosphate; Hydrogen Ion; LysoPA(14:0/0:0); NAD; NADH; Oleoyl-CoA; PA(14:0/18:1(9Z)); PG(16:0/16:0); PGP(14:0/18:1(9Z)); Phosphate; Pyrophosphate; Tetradecanoyl-CoA ; Water

## References
PMID 16678169, PMID 21173190, PMID 22409430, PMID 18238778, PMID 16460752, PMID 24549054, PMID 7772607, PMID 14702039, PMID 17974005